Fluorobenzoate degradation in Escherichia coli KTE124
Subsystem of AGORA2 Escherichia coli KTE124, a genome-scale metabolic model of Escherichia coli KTE124, version 2.01. It holds 3 reactions and 1 gene.

1. 3-fluorocyclohexadiene-cis,cis-1,2-diol-1-carboxylate:NAD+oxidoreductase (decarboxylating)
   3-Fluorocyclohexadiene-cis,cis-1,2-diol-1-carboxylate + NAD+ → 3-Fluorocatechol + CO2 + NADH  (cytosol)
   Genes: WP_000347672.1

2. 4-fluorocyclohexadiene-cis,cis-1,2-diol-1-carboxylate:NAD+oxidoreductase (decarboxylating)
   4-Fluorocyclohexadiene-cis,cis-1,2-diol-1-carboxylate + NAD+ ⇌ 4-Fluorocatechol + CO2 + NADH  (cytosol)
   Genes: WP_000347672.1

3. 5-Fluorocyclohexadiene-cis,cis-1,2-diol-1-carboxylate:NAD+oxidoreductase (decarboxylating)
   5-Fluorocyclohexadiene-cis,cis-1,2-diol-1-carboxylate + NAD+ ⇌ 4-Fluorocatechol + CO2 + NADH  (cytosol)
   Genes: WP_000347672.1